Purine metabolism in Firmicutes bacterium CAG:124
Subsystem of 1263002.0 (lanl/friendlyNets), a genome-scale metabolic model of Firmicutes bacterium CAG:124. It holds 57 reactions and 37 genes.
The model file names no subsystems; reactions are grouped by the subsystem or pathway that their identifiers have in BiGG, VMH, KEGG or MetaCyc, so a group may be only a fragment of its pathway.

1. XTP pyrophosphohydrolase, EC 3.6.1.-, 3.6.1.19, 3.6.1.66
   XTP + H2O → XMP + PPi + 2 H+  (cytosol)
   Genes: CCY43667.1

2. Xanthosine-5'-phosphate:L-glutamine amido-ligase (AMP-forming), EC 6.3.5.2
   H2O + ATP + L-Glutamine + XMP → PPi + AMP + L-Glutamate + 3 H+ + GMP  (cytosol)
   Genes: CCY41182.1 or CCY41182.1

3. Guanosine 5'-monophosphate phosphohydrolase, EC 3.1.3.5
   GMP + H2O → Guanosine + Phosphate  (cytosol)
   Genes: CCY41218.1 or CCY39611.1

4. guanosine:phosphate alpha-D-ribosyltransferase, EC 2.4.2.1, 2.4.2.15
   Phosphate + Guanosine ⇌ Guanine + Ribose 1-phosphate  (cytosol)
   Genes: CCY39720.1

5. GMP:diphosphate 5-phospho-alpha-D-ribosyltransferase, EC 2.4.2.22, 2.4.2.7, 2.4.2.8
   PRPP + Guanine → PPi + H+ + GMP  (cytosol)
   Genes: CCY41400.1 or CCY39618.1

6. ATP:GMP phosphotransferase, EC 2.7.4.8
   ATP + H+ + GMP ⇌ ADP + GDP  (cytosol)
   Genes: CCY40494.1

7. Deoxyguanosine:orthophosphate ribosyltransferase, EC 2.4.2.1, 2.4.2.4
   Phosphate + Deoxyguanosine ⇌ Guanine + deoxyribose-1-phosphate  (cytosol)
   Genes: CCY39720.1

8. Guanine aminohydrolase, EC 3.5.4.3
   H2O + H+ + Guanine → NH3 + XAN  (cytosol)
   Genes: CCY41533.1 or CCY39702.1 or CCY42181.1

9. hypoxanthine:NAD+ oxidoreductase, EC 1.17.1.4
   H2O + NAD + HYXN ⇌ XAN + NADH + H+  (cytosol)
   Genes: CCY41728.1 or CCY41730.1 or CCY40988.1 or CCY41726.1

10. xanthine:NAD+ oxidoreductase, EC 1.1.1.204, 1.17.1.4
   H2O + NAD + XAN → Urate + NADH + H+  (cytosol)
   Genes: (CCY40988.1 or CCY41726.1) and CCY41730.1 and CCY41728.1

11. Xanthosine ribohydrolase, EC 3.2.2.1, 3.2.2.8
   Xanthosine + H2O ⇌ D-Ribose + XAN  (cytosol)
   Genes: CCY41811.1

12. Inosine ribohydrolase, EC 3.2.2.1, 3.2.2.2, 3.2.2.8
   H2O + Inosine ⇌ D-Ribose + HYXN  (cytosol)
   Genes: CCY41811.1

13. Guanosine ribohydrolase, EC 3.2.2.1, 3.2.2.8
   H2O + Guanosine ⇌ D-Ribose + Guanine  (cytosol)
   Genes: CCY41811.1

14. IMP:diphosphate phospho-D-ribosyltransferase, EC 2.4.2.8
   PRPP + HYXN → PPi + H+ + IMP  (cytosol)
   Genes: CCY41400.1 or CCY39618.1

15. IMP:L-aspartate ligase (GDP-forming), EC 6.3.4.4
   GTP + L-Aspartate + IMP → Phosphate + GDP + 2 H+ + Adenylosuccinate  (cytosol)
   Genes: CCY39619.1

16. N6-(1,2-dicarboxyethyl)AMP AMP-lyase (fumarate-forming), EC 4.3.2.2
   Adenylosuccinate ⇌ Fumarate + AMP  (cytosol)
   Genes: CCY39620.1 or CCY39620.1

17. 1-(5'-Phosphoribosyl)-5-amino-4-(N-succinocarboxamide)-imidazole AMP-lyase, EC 4.3.2.2
   SAICAR ⇌ H+ + Fumarate + AICAR  (cytosol)
   Genes: CCY39620.1

18. 1-(5'-Phosphoribosyl)-5-amino-4-imidazolecarboxamide:pyrophosphate phosphoribosyltransferase, EC 2.4.2.7
   AICAR + PPi + H+ ⇌ 5-Amino-4-imidazolecarboxyamide + PRPP  (cytosol)
   Genes: CCY39756.1

19. AMP:diphosphate phospho-D-ribosyltransferase, EC 2.4.2.7, 2.4.2.8
   PRPP + Adenine → PPi + AMP + H+  (cytosol)
   Genes: CCY39756.1

20. XMP:pyrophosphate phosphoribosyltransferase, EC 2.4.2.22, 2.4.2.8
   PRPP + XAN → PPi + H+ + XMP  (cytosol)
   Genes: CCY41180.1

21. Xanthosine 5'-phosphate phosphohydrolase, EC 3.1.3.5
   H2O + XMP → Phosphate + Xanthosine  (cytosol)
   Genes: CCY39611.1 or CCY41218.1

22. Xanthosine:orthophosphate ribosyltransferase, EC 2.4.2.-, 2.4.2.1
   Phosphate + Xanthosine ⇌ XAN + Ribose 1-phosphate  (cytosol)
   Genes: CCY39720.1

23. inosine:phosphate alpha-D-ribosyltransferase, EC 2.4.2.1, 2.4.2.15
   Phosphate + Inosine ⇌ Ribose 1-phosphate + HYXN  (cytosol)
   Genes: CCY39720.1

24. Deoxyinosine:orthophosphate ribosyltransferase, EC 2.4.2.1, 2.4.2.4
   Deoxyinosine + Phosphate ⇌ HYXN + deoxyribose-1-phosphate  (cytosol)
   Genes: CCY39720.1

25. Deoxyadenosine:orthophosphate ribosyltransferase, EC 2.4.2.1
   Deoxyadenosine + Phosphate ⇌ Adenine + deoxyribose-1-phosphate  (cytosol)
   Genes: CCY39720.1

26. Adenine aminohydrolase, EC 3.5.4.2
   Adenine + H2O + H+ → NH3 + HYXN  (cytosol)
   Genes: CCY43881.1

27. Adenosine:phosphate alpha-D-ribosyltransferase, EC 2.4.2.1
   Phosphate + Adenosine ⇌ Adenine + Ribose 1-phosphate  (cytosol)
   Genes: CCY39720.1

28. Inosine 5'-monophosphate phosphohydrolase, EC 3.1.3.5, 3.1.3.99
   H2O + IMP → Phosphate + Inosine  (cytosol)
   Genes: CCY39611.1 or CCY41218.1

29. guanosine-3',5'-bis(diphosphate) 3'-diphosphohydrolase, EC 3.1.7.2
   Guanosine 3',5'-bis(diphosphate) + H2O → GDP + PPi  (cytosol)
   Genes: CCY39985.1

30. Inosine 5'-triphosphate pyrophosphohydrolase, EC 3.6.1.-, 3.6.1.19, 3.6.1.8
   ITP + H2O → PPi + 2 H+ + IMP  (cytosol)
   Genes: CCY43667.1

31. ATP:AMP phosphotransferase, EC 2.7.4.3
   ATP + AMP + H+ ⇌ 2 ADP  (cytosol)
   Genes: CCY39951.1

32. 2'-Deoxyguanosine 5'-triphosphate:oxydized-thioredoxin 2'-oxidoreductase, EC 1.17.4.2
   GTP + trdrd → H2O + dGTP + trdox  (cytosol)
   Genes: CCY43337.1 or CCY42641.1

33. dGTP:pyruvate 2-O-phosphotransferase, EC 2.7.1.40
   dGTP + Pyruvate ⇌ dGDP + Phosphoenolpyruvate + H+  (cytosol)
   Genes: CCY40572.1

34. dATP:pyruvate 2-O-phosphotransferase, EC 2.7.1.40
   Pyruvate + dATP ⇌ Phosphoenolpyruvate + H+ + dADP  (cytosol)
   Genes: CCY40572.1

35. ATP:dAMP phosphotransferase, EC 2.7.4.11, 2.7.4.3
   dAMP + ATP + H+ ⇌ ADP + dADP  (cytosol)
   Genes: CCY39951.1

36. ATP:(d)GMP phosphotransferase, EC 2.7.4.12, 2.7.4.8
   ATP + H+ + dGMP ⇌ ADP + dGDP  (cytosol)
   Genes: CCY40494.1

37. 2'-Deoxyguanosine 5'-triphosphate diphosphohydrolase, EC 3.6.1.-, 3.6.1.19
   H2O + dGTP → PPi + 2 H+ + dGMP  (cytosol)
   Genes: CCY39851.1

38. 2'-Deoxyguanosine 5'-monophosphate phosphohydrolase, EC 3.1.3.5
   dGMP + H2O → Deoxyguanosine + Phosphate  (cytosol)
   Genes: CCY39611.1 or CCY41218.1

39. Adenosine 5'-monophosphate phosphohydrolase, EC 3.1.3.5
   H2O + AMP → Adenosine + Phosphate  (cytosol)
   Genes: CCY41218.1 or CCY39611.1

40. Adenosine aminohydrolase, EC 3.5.4.4
   H2O + H+ + Adenosine → NH3 + Inosine  (cytosol)
   Genes: CCY43547.1

41. ADPribose ribophosphohydrolase, EC 3.6.1.-, 3.6.1.13, 3.6.1.21
   ADPribose + H2O → AMP + 2 H+ + ribose-5-phosphate  (cytosol)
   Genes: CCY42938.1

42. GTP:pyruvate 2-O-phosphotransferase, EC 2.7.1.40
   Pyruvate + GTP → GDP + Phosphoenolpyruvate + H+  (cytosol)
   Genes: CCY40572.1

43. ATP:GTP 3'-diphosphotransferase, EC 2.7.6.5
   ATP + GTP → Guanosine 5'-triphosphate,3'-diphosphate + AMP + 2 H+  (cytosol)
   Genes: CCY42634.1 or CCY39985.1

44. ATP diphosphate-lyase (cyclizing; 3',5'-cyclic-AMP-forming), EC 4.6.1.1
   ATP → cAMP + PPi + H+  (cytosol)
   Genes: CCY39890.1

45. 2',3'-Cyclic AMP 3'-nucleotidohydrolase, EC 3.1.4.16
   2',3'-Cyclic AMP + H2O → 3'-AMP + H+  (cytosol)
   Genes: CCY39616.1

46. 2',3'-Cyclic GMP 3'-nucleotidohydrolase, EC 3.1.4.16
   2',3'-Cyclic GMP + H2O → Gp + H+  (cytosol)
   Genes: CCY39616.1

47. GTP phosphohydrolase (vesicle-releasing), EC 3.6.1.15, 3.6.1.5, 3.6.5.1
   H2O + GTP → Phosphate + GDP + H+  (cytosol)
   Genes: CCY40867.1 or CCY40587.1

48. 2'-Deoxyadenosine 5'-monophosphate phosphohydrolase, EC 3.1.3.5
   H2O + dAMP → Phosphate + Deoxyadenosine  (cytosol)
   Genes: CCY39611.1 or CCY41218.1

49. Deoxyadenosine aminohydrolase, EC 3.5.4.4
   H2O + H+ + Deoxyadenosine → NH3 + Deoxyinosine  (cytosol)
   Genes: CCY43547.1

50. GTP diphosphohydrolase (diphosphate-forming), EC 3.6.1.19, 3.6.1.8
   H2O + GTP → PPi + 2 H+ + GMP  (cytosol)
   Genes: CCY39851.1

51. 2'-Deoxyguanosine 5'-diphosphate:oxidized-thioredoxin 2'-oxidoreductase, EC 1.17.4.1
   GDP + trdrd → H2O + dGDP + trdox  (cytosol)
   Genes: CCY42637.1 or CCY42432.1

52. ATP:carbamate phosphotransferase, EC 2.7.2.2
   ATP + CO2 + NH3 ⇌ ADP + 2 H+ + Carbamoylphosphate  (cytosol)
   Genes: CCY39884.1

53. ATP diphosphohydrolase (diphosphate-forming), EC 3.6.1.8
   H2O + ATP → PPi + AMP + 2 H+  (cytosol)
   Genes: CCY39851.1

54. 2'-Deoxyinosine-5'-triphosphate pyrophosphohydrolase, EC 3.6.1.-, 3.6.1.19
   dITP + H2O → dIMP + PPi + 2 H+  (cytosol)
   Genes: CCY43667.1

55. 2'-Deoxyadenosine 5'-triphosphate:oxydized-thioredoxin 2'-oxidoreductase, EC 1.17.4.2
   ATP + trdrd → H2O + dATP + trdox  (cytosol)
   Genes: CCY43337.1 or CCY42641.1

56. rxn04457
   5-Hydroxy-2-oxo-4-ureido-2,5-dihydro-1H-imidazole-5-carboxylate → (R)-Allantoin + CO2  (cytosol)

57. ATP:GDP phosphotransferase, EC 2.7.4.6
   ATP + GDP → ADP + GTP  (cytosol)

Genes: CCY41400.1, CCY39618.1, CCY39720.1, CCY39620.1, CCY39756.1, CCY41728.1, CCY41730.1, CCY40988.1, CCY41726.1, CCY43667.1, CCY39985.1, CCY39951.1, CCY43881.1, CCY41218.1, CCY39611.1, CCY40572.1, CCY41182.1, CCY43337.1, CCY42641.1, CCY41811.1, CCY39619.1, CCY40494.1, CCY41180.1, CCY42938.1, CCY42634.1, CCY39890.1, CCY39616.1, CCY40867.1, CCY40587.1, CCY39851.1, CCY42637.1, CCY42432.1, CCY39884.1, CCY41533.1, CCY39702.1, CCY42181.1, CCY43547.1